Transport [ce, erm] in Saccharomyces cerevisiae S288C
Subsystem of Model Exported from COBRA Toolbox (hongzhonglu/yeast_GEM_multi_omics_analysis), a genome-scale metabolic model of Saccharomyces cerevisiae S288C. It holds 52 reactions and 1 gene.

- 1-phosphatidyl-1D-myo-inositol (1-16:0, 2-16:1) (s_3118) <=> 1-phosphatidyl-1D-myo-inositol (1-16:0, 2-16:1) (s_3323) in the cytoplasm. 1-phosphatidyl-1D-myo-inositol (1-16:0, 2-16:1) transport, ER membrane-cell envelope, no gene assigned.
- 1-phosphatidyl-1D-myo-inositol (1-16:1, 2-16:1) (s_3119) <=> 1-phosphatidyl-1D-myo-inositol (1-16:1, 2-16:1) (s_3326) in the cytoplasm. 1-phosphatidyl-1D-myo-inositol (1-16:1, 2-16:1) transport, ER membrane-cell envelope, no gene assigned.
- 1-phosphatidyl-1D-myo-inositol (1-18:0, 2-16:1) (s_3120) <=> 1-phosphatidyl-1D-myo-inositol (1-18:0, 2-16:1) (s_3328) in the cytoplasm. 1-phosphatidyl-1D-myo-inositol (1-18:0, 2-16:1) transport, ER membrane-cell envelope, no gene assigned.
- 1-phosphatidyl-1D-myo-inositol (1-18:1, 2-16:1) (s_3121) <=> 1-phosphatidyl-1D-myo-inositol (1-18:1, 2-16:1) (s_3330) in the cytoplasm. 1-phosphatidyl-1D-myo-inositol (1-18:1, 2-16:1) transport, ER membrane-cell envelope, no gene assigned.
- 1-phosphatidyl-1D-myo-inositol (1-16:0, 2-18:1) (s_3122) <=> 1-phosphatidyl-1D-myo-inositol (1-16:0, 2-18:1) (s_3332) in the cytoplasm. 1-phosphatidyl-1D-myo-inositol (1-16:0, 2-18:1) transport, ER membrane-cell envelope, no gene assigned.
- 1-phosphatidyl-1D-myo-inositol (1-16:1, 2-18:1) (s_3123) <=> 1-phosphatidyl-1D-myo-inositol (1-16:1, 2-18:1) (s_3334) in the cytoplasm. 1-phosphatidyl-1D-myo-inositol (1-16:1, 2-18:1) transport, ER membrane-cell envelope, no gene assigned.
- 1-phosphatidyl-1D-myo-inositol (1-18:0, 2-18:1) (s_3124) <=> 1-phosphatidyl-1D-myo-inositol (1-18:0, 2-18:1) (s_3336) in the cytoplasm. 1-phosphatidyl-1D-myo-inositol (1-18:0, 2-18:1) transport, ER membrane-cell envelope, no gene assigned.
- 1-phosphatidyl-1D-myo-inositol (1-18:1, 2-18:1) (s_3125) <=> 1-phosphatidyl-1D-myo-inositol (1-18:1, 2-18:1) (s_3338) in the cytoplasm. 1-phosphatidyl-1D-myo-inositol (1-18:1, 2-18:1) transport, ER membrane-cell envelope, no gene assigned.
- phosphatidylcholine (1-16:0, 2-16:1) (s_3207) <=> phosphatidylcholine (1-16:0, 2-16:1) (s_3448) in the cytoplasm. phosphatidylcholine (1-16:0, 2-16:1) transport, ER membrane-cell envelope, no gene assigned.
- phosphatidylcholine (1-16:1, 2-16:1) (s_3208) <=> phosphatidylcholine (1-16:1, 2-16:1) (s_3452) in the cytoplasm. phosphatidylcholine (1-16:1, 2-16:1) transport, ER membrane-cell envelope, no gene assigned.
- phosphatidylcholine (1-18:0, 2-16:1) (s_3209) <=> phosphatidylcholine (1-18:0, 2-16:1) (s_3454) in the cytoplasm. phosphatidylcholine (1-18:0, 2-16:1) transport, ER membrane-cell envelope, no gene assigned.
- phosphatidylcholine (1-18:1, 2-16:1) (s_3210) <=> phosphatidylcholine (1-18:1, 2-16:1) (s_3456) in the cytoplasm. phosphatidylcholine (1-18:1, 2-16:1) transport, ER membrane-cell envelope, no gene assigned.
- phosphatidylcholine (1-16:0, 2-18:1) (s_3211) <=> phosphatidylcholine (1-16:0, 2-18:1) (s_3458) in the cytoplasm. phosphatidylcholine (1-16:0, 2-18:1) transport, ER membrane-cell envelope, no gene assigned.
- phosphatidylcholine (1-16:1, 2-18:1) (s_3212) <=> phosphatidylcholine (1-16:1, 2-18:1) (s_3460) in the cytoplasm. phosphatidylcholine (1-16:1, 2-18:1) transport, ER membrane-cell envelope, no gene assigned.
- phosphatidylcholine (1-18:0, 2-18:1) (s_3213) <=> phosphatidylcholine (1-18:0, 2-18:1) (s_3461) in the cytoplasm. phosphatidylcholine (1-18:0, 2-18:1) transport, ER membrane-cell envelope, no gene assigned.
- phosphatidylcholine (1-18:1, 2-18:1) (s_3214) <=> phosphatidylcholine (1-18:1, 2-18:1) (s_3462) in the cytoplasm. phosphatidylcholine (1-18:1, 2-18:1) transport, ER membrane-cell envelope, no gene assigned.
- phosphatidylethanolamine (1-16:0, 2-16:1) (s_3181) <=> phosphatidylethanolamine (1-16:0, 2-16:1) (s_3465) in the cytoplasm. phosphatidylethanolamine (1-16:0, 2-16:1) transport, ER membrane-cell envelope, encoded by DRS2 [YAL026C].
- phosphatidylethanolamine (1-16:1, 2-16:1) (s_3185) <=> phosphatidylethanolamine (1-16:1, 2-16:1) (s_3467) in the cytoplasm. phosphatidylethanolamine (1-16:1, 2-16:1) transport, ER membrane-cell envelope, encoded by DRS2 [YAL026C].
- phosphatidylethanolamine (1-18:0, 2-16:1) (s_3187) <=> phosphatidylethanolamine (1-18:0, 2-16:1) (s_3469) in the cytoplasm. phosphatidylethanolamine (1-18:0, 2-16:1) transport, ER membrane-cell envelope, encoded by DRS2 [YAL026C].
- phosphatidylethanolamine (1-18:1, 2-16:1) (s_3189) <=> phosphatidylethanolamine (1-18:1, 2-16:1) (s_3471) in the cytoplasm. phosphatidylethanolamine (1-18:1, 2-16:1) transport, ER membrane-cell envelope, encoded by DRS2 [YAL026C].
- phosphatidylethanolamine (1-16:0, 2-18:1) (s_3191) <=> phosphatidylethanolamine (1-16:0, 2-18:1) (s_3473) in the cytoplasm. phosphatidylethanolamine (1-16:0, 2-18:1) transport, ER membrane-cell envelope, encoded by DRS2 [YAL026C].
- phosphatidylethanolamine (1-16:1, 2-18:1) (s_3193) <=> phosphatidylethanolamine (1-16:1, 2-18:1) (s_3474) in the cytoplasm. phosphatidylethanolamine (1-16:1, 2-18:1) transport, ER membrane-cell envelope, encoded by DRS2 [YAL026C].
- phosphatidylethanolamine (1-18:0, 2-18:1) (s_3195) <=> phosphatidylethanolamine (1-18:0, 2-18:1) (s_3475) in the cytoplasm. phosphatidylethanolamine (1-18:0, 2-18:1) transport, ER membrane-cell envelope, encoded by DRS2 [YAL026C].
- phosphatidylethanolamine (1-18:1, 2-18:1) (s_3197) <=> phosphatidylethanolamine (1-18:1, 2-18:1) (s_3476) in the cytoplasm. phosphatidylethanolamine (1-18:1, 2-18:1) transport, ER membrane-cell envelope, encoded by DRS2 [YAL026C].
- lignoceric acid (s_2864) <=> lignoceric acid (s_2869) in the cytoplasm. lignoceric acid transport, cell envelope-ER membrane, no gene assigned.
- cerotic acid (s_2866) <=> cerotic acid (s_2870) in the cytoplasm. cerotic acid transport, cell envelope-ER membrane, no gene assigned.
- phosphatidate (1-16:0, 2-16:1) (s_3527) <=> phosphatidate (1-16:0, 2-16:1) (s_2954) in the cytoplasm. phosphatidate (1-16:0, 2-16:1) transport, cell envelope-ER membrane, no gene assigned.
- phosphatidate (1-16:1, 2-16:1) (s_3528) <=> phosphatidate (1-16:1, 2-16:1) (s_2956) in the cytoplasm. phosphatidate (1-16:1, 2-16:1) transport, cell envelope-ER membrane, no gene assigned.
- phosphatidate (1-18:0, 2-16:1) (s_3529) <=> phosphatidate (1-18:0, 2-16:1) (s_2958) in the cytoplasm. phosphatidate (1-18:0, 2-16:1) transport, cell envelope-ER membrane, no gene assigned.
- phosphatidate (1-18:1, 2-16:1) (s_3530) <=> phosphatidate (1-18:1, 2-16:1) (s_2960) in the cytoplasm. phosphatidate (1-18:1, 2-16:1) transport, cell envelope-ER membrane, no gene assigned.
- phosphatidate (1-16:0, 2-18:1) (s_3531) <=> phosphatidate (1-16:0, 2-18:1) (s_2955) in the cytoplasm. phosphatidate (1-16:0, 2-18:1) transport, cell envelope-ER membrane, no gene assigned.
- phosphatidate (1-16:1, 2-18:1) (s_3532) <=> phosphatidate (1-16:1, 2-18:1) (s_2957) in the cytoplasm. phosphatidate (1-16:1, 2-18:1) transport, cell envelope-ER membrane, no gene assigned.
- phosphatidate (1-18:0, 2-18:1) (s_3533) <=> phosphatidate (1-18:0, 2-18:1) (s_2959) in the cytoplasm. phosphatidate (1-18:0, 2-18:1) transport, cell envelope-ER membrane, no gene assigned.
- phosphatidate (1-18:1, 2-18:1) (s_3534) <=> phosphatidate (1-18:1, 2-18:1) (s_2961) in the cytoplasm. phosphatidate (1-18:1, 2-18:1) transport, cell envelope-ER membrane, no gene assigned.
- 1-phosphatidyl-1D-myo-inositol 4-phosphate (1-16:0, 2-16:1) (s_3325) <=> 1-phosphatidyl-1D-myo-inositol 4-phosphate (1-16:0, 2-16:1) (s_3584) in the cytoplasm. 1-phosphatidyl-1D-myo-inositol 4-phosphate (1-16:0, 2-16:1) transport, cell envelope-ER membrane, no gene assigned.
- 1-phosphatidyl-1D-myo-inositol 4-phosphate (1-16:1, 2-16:1) (s_3327) <=> 1-phosphatidyl-1D-myo-inositol 4-phosphate (1-16:1, 2-16:1) (s_3585) in the cytoplasm. 1-phosphatidyl-1D-myo-inositol 4-phosphate (1-16:1, 2-16:1) transport, cell envelope-ER membrane, no gene assigned.
- 1-phosphatidyl-1D-myo-inositol 4-phosphate (1-18:0, 2-16:1) (s_3329) <=> 1-phosphatidyl-1D-myo-inositol 4-phosphate (1-18:0, 2-16:1) (s_3586) in the cytoplasm. 1-phosphatidyl-1D-myo-inositol 4-phosphate (1-18:0, 2-16:1) transport, cell envelope-ER membrane, no gene assigned.
- 1-phosphatidyl-1D-myo-inositol 4-phosphate (1-18:1, 2-16:1) (s_3331) <=> 1-phosphatidyl-1D-myo-inositol 4-phosphate (1-18:1, 2-16:1) (s_3587) in the cytoplasm. 1-phosphatidyl-1D-myo-inositol 4-phosphate (1-18:1, 2-16:1) transport, cell envelope-ER membrane, no gene assigned.
- 1-phosphatidyl-1D-myo-inositol 4-phosphate (1-16:0, 2-18:1) (s_3333) <=> 1-phosphatidyl-1D-myo-inositol 4-phosphate (1-16:0, 2-18:1) (s_3588) in the cytoplasm. 1-phosphatidyl-1D-myo-inositol 4-phosphate (1-16:0, 2-18:1) transport, cell envelope-ER membrane, no gene assigned.
- 1-phosphatidyl-1D-myo-inositol 4-phosphate (1-16:1, 2-18:1) (s_3335) <=> 1-phosphatidyl-1D-myo-inositol 4-phosphate (1-16:1, 2-18:1) (s_3589) in the cytoplasm. 1-phosphatidyl-1D-myo-inositol 4-phosphate (1-16:1, 2-18:1) transport, cell envelope-ER membrane, no gene assigned.
- 1-phosphatidyl-1D-myo-inositol 4-phosphate (1-18:0, 2-18:1) (s_3337) <=> 1-phosphatidyl-1D-myo-inositol 4-phosphate (1-18:0, 2-18:1) (s_3590) in the cytoplasm. 1-phosphatidyl-1D-myo-inositol 4-phosphate (1-18:0, 2-18:1) transport, cell envelope-ER membrane, no gene assigned.
- 1-phosphatidyl-1D-myo-inositol 4-phosphate (1-18:1, 2-18:1) (s_3339) <=> 1-phosphatidyl-1D-myo-inositol 4-phosphate (1-18:1, 2-18:1) (s_3591) in the cytoplasm. 1-phosphatidyl-1D-myo-inositol 4-phosphate (1-18:1, 2-18:1) transport, cell envelope-ER membrane, no gene assigned.
- 1-phosphatidyl-1D-myo-inositol 4,5-bisphosphate (1-16:0, 2-16:1) (s_3408) <=> 1-phosphatidyl-1D-myo-inositol 4,5-bisphosphate (1-16:0, 2-16:1) (s_3608) in the cytoplasm. 1-phosphatidyl-1D-myo-inositol 4,5-bisphosphate (1-16:0, 2-16:1) transport, cell envelope-ER membrane, no gene assigned.
- 1-phosphatidyl-1D-myo-inositol 4,5-bisphosphate (1-16:1, 2-16:1) (s_3409) <=> 1-phosphatidyl-1D-myo-inositol 4,5-bisphosphate (1-16:1, 2-16:1) (s_3609) in the cytoplasm. 1-phosphatidyl-1D-myo-inositol 4,5-bisphosphate (1-16:1, 2-16:1) transport, cell envelope-ER membrane, no gene assigned.
- 1-phosphatidyl-1D-myo-inositol 4,5-bisphosphate (1-18:0, 2-16:1) (s_3410) <=> 1-phosphatidyl-1D-myo-inositol 4,5-bisphosphate (1-18:0, 2-16:1) (s_3610) in the cytoplasm. 1-phosphatidyl-1D-myo-inositol 4,5-bisphosphate (1-18:0, 2-16:1) transport, cell envelope-ER membrane, no gene assigned.
- 1-phosphatidyl-1D-myo-inositol 4,5-bisphosphate (1-18:1, 2-16:1) (s_3411) <=> 1-phosphatidyl-1D-myo-inositol 4,5-bisphosphate (1-18:1, 2-16:1) (s_3611) in the cytoplasm. 1-phosphatidyl-1D-myo-inositol 4,5-bisphosphate (1-18:1, 2-16:1) transport, cell envelope-ER membrane, no gene assigned.
- 1-phosphatidyl-1D-myo-inositol 4,5-bisphosphate (1-16:0, 2-18:1) (s_3412) <=> 1-phosphatidyl-1D-myo-inositol 4,5-bisphosphate (1-16:0, 2-18:1) (s_3612) in the cytoplasm. 1-phosphatidyl-1D-myo-inositol 4,5-bisphosphate (1-16:0, 2-18:1) transport, cell envelope-ER membrane, no gene assigned.
- 1-phosphatidyl-1D-myo-inositol 4,5-bisphosphate (1-16:1, 2-18:1) (s_3413) <=> 1-phosphatidyl-1D-myo-inositol 4,5-bisphosphate (1-16:1, 2-18:1) (s_3613) in the cytoplasm. 1-phosphatidyl-1D-myo-inositol 4,5-bisphosphate (1-16:1, 2-18:1) transport, cell envelope-ER membrane, no gene assigned.
- 1-phosphatidyl-1D-myo-inositol 4,5-bisphosphate (1-18:0, 2-18:1) (s_3414) <=> 1-phosphatidyl-1D-myo-inositol 4,5-bisphosphate (1-18:0, 2-18:1) (s_3614) in the cytoplasm. 1-phosphatidyl-1D-myo-inositol 4,5-bisphosphate (1-18:0, 2-18:1) transport, cell envelope-ER membrane, no gene assigned.
- 1-phosphatidyl-1D-myo-inositol 4,5-bisphosphate (1-18:1, 2-18:1) (s_3415) <=> 1-phosphatidyl-1D-myo-inositol 4,5-bisphosphate (1-18:1, 2-18:1) (s_3615) in the cytoplasm. 1-phosphatidyl-1D-myo-inositol 4,5-bisphosphate (1-18:1, 2-18:1) transport, cell envelope-ER membrane, no gene assigned.
- zymosteryl palmitoleate (s_3446) <=> zymosteryl palmitoleate (s_3669) in the cytoplasm. zymosteryl palmitoleate transport, ER membrane-cell envelope, no gene assigned.
- zymosteryl oleate (s_3445) <=> zymosteryl oleate (s_3670) in the cytoplasm. zymosteryl oleate transport, ER membrane-cell envelope, no gene assigned.